Shewanella_baltica_S14_bc11_testmultiplegenomes (TheMEMOLab/SalmonMicrobialGenomeAtlas_SMGA): Unassigned
Organism: Shewanella baltica
4 reactions and 3 genes.

1. Propinol Adenylate:Coa Ligase (AMP-Forming) Ec:6.2.1.17 Ec:6.2.1.1 (r0220)
   Propinol adenylate + CoA <=> AMP + H+ + Propanoyl-CoA  (cytosol)
   Genes: Shewanella_baltica_S14_bc11__testmultiplegenomes.RAST.CDS.2746

2. ATP:(R)-Glycerate 3-Phosphotransferase Ec:2.7.1.31 (r0339)
   ATP + D-glycerate => 3-Phospho-D-glycerate + ADP + H+  (cytosol)
   Genes: Shewanella_baltica_S14_bc11__testmultiplegenomes.RAST.CDS.2936

3. Isocitrate:NADP+ Oxidoreductase (Decarboxylating) Ec:1.1.1.42 (r0422)
   Isocitrate + NADP+ <=> oxalatosuccinate(3-) + H+ + NADPH  (cytosol)
   Genes: Shewanella_baltica_S14_bc11__testmultiplegenomes.RAST.CDS.1966

4. Oxalosuccinate:NADP+ Oxidoreductase (Decarboxylating) Ec:1.1.1.42 (r0082)
   oxalatosuccinate(3-) + H+ => 2-Oxoglutarate + CO2  (cytosol)
   Genes: Shewanella_baltica_S14_bc11__testmultiplegenomes.RAST.CDS.1966